119602.565 (emmamglass/ProbioticsAndWomensHealth): Peptidoglycan biosynthesis
Organism: Streptococcus dysgalactiae subsp. equisimilis
7 reactions and 8 genes.
The model file names no subsystems; reactions are grouped by the subsystem or pathway that their identifiers have in BiGG, VMH, KEGG or MetaCyc, so a group may be only a fragment of its pathway.
Gene identifiers with a prefix, such as sds:SDEG_0346, appear to be sequence matches in KEGG and can belong to other species.

1. Undecaprenyl-diphosphate phosphohydrolase, EC 3.6.1.27
   Bactoprenyl diphosphate + H2O → Undecaprenylphosphate + Phosphate + 2 H+  (cytosol)
   Genes: sds:SDEG_0346 or sds:SDEG_0424

2. Udpmurac(Oyl-L-Ala-D-Gamma-Glu-L-Lys-D-Ala-D-Ala):Undecaprenyl-Phosphate Phospho-N-Acetylmuramoyl-Pentapeptide-Transferase, EC 2.7.8.13
   UDPMurAc(oyl-L-Ala-D-gamma-Glu-L-Lys-D-Ala-D-Ala) + Undecaprenylphosphate ⇌ MurAc(oyl-L-Ala-D-gamma-Glu-L-Lys-D-Ala-D-Ala)-diphospho- undecaprenol + UMP  (cytosol)
   Genes: sdg:SDE12394_08620

3. Udp-N-Acetylmuramoyl-L-Alanyl-Gamma-D-Glutamyl-Meso-2,6-Diaminopimeloyl-D-Alanyl-D-Alanine:Undecaprenyl-Phosphate Phospho-N-Acetylmuramoyl-Pentapeptide-Transferase, EC 2.7.8.13
   Undecaprenylphosphate + UDP-N-acetylmuramoyl-L-alanyl-D-glutamyl-6-carboxy-L-lysyl-D-alanyl- D-alanine ⇌ UMP + Undecaprenyl-diphospho-N-acetylmuramoyl-L-alanyl-D-glutamyl-meso-2-6-diaminopimeloyl-D-alanyl-D-alanine  (cytosol)
   Genes: sdg:SDE12394_08620

4. Udp-N-Acetyl-D-Glucosamine:Undecaprenyl-Diphospho-N-Acetylmuramoyl-L-Alanyl-Gamma-D-Glutamyl-Meso-2,6-Diaminopimeloyl-D-Alanyl-D-Alanine 4-Beta-N-Acetylglucosaminlytransferase, EC 2.4.1.227
   Undecaprenyl-diphospho-N-acetylmuramoyl-L-alanyl-D-glutamyl-meso-2-6-diaminopimeloyl-D-alanyl-D-alanine + UDP-N-acetylglucosamine ⇌ Undecaprenyl-diphospho-N-acetylmuramoyl--N-acetylglucosamine-L-ala-D-glu-meso-2-6-diaminopimeloyl-D-ala-D-ala + UDP  (cytosol)
   Genes: sds:SDEG_1509

5. Udp-N-Acetyl-D-Glucosamine:N-Acetyl-Alpha-D-Muramyl(Oyl-L-Ala-Gamma-D-Glu-L-Lys-D-Ala-D-Ala)-Diphosphoundecaprenol 4-Beta-N-Acetylglucosaminlytransferase, EC 2.4.1.227
   MurAc(oyl-L-Ala-D-gamma-Glu-L-Lys-D-Ala-D-Ala)-diphospho- undecaprenol + UDP-N-acetylglucosamine ⇌ Undecaprenyl-diphospho-N-acetylmuramoyl-(N-acetylglucosamine)-L-alanyl-gamma-D-glutamyl-L-lysyl-D-alanyl-D-alanine + UDP  (cytosol)
   Genes: sds:SDEG_1509

6. Udp-N-Acetylmuramoyl-L-Alanyl-D-Glutamate:L-Lysine Gamma-Ligase (Adp-Forming), EC 6.3.2.7
   L-Lysine + ATP + UDP-N-acetylmuramoyl-L-alanyl-D-glutamate → UDP-N-acetylmuramoyl-L-alanyl-D-glutamyl-L-lysine + ADP + Phosphate + H+  (cytosol)
   Genes: sds:SDEG_0435

7. Udp-N-Acetylmuramoyl-L-Alanyl-D-Glutamyl-L-Lysine:Alanyl-D-Alanine Ligase (Adp-Forming), EC 6.3.2.10
   UDP-N-acetylmuramoyl-L-alanyl-D-glutamyl-L-lysine + ATP + Ala-Ala ⇌ UDP-N-acetylmuramoyl-L-alanyl-D-glutamyl-L-lysyl-D-alanyl-D-alanine + ADP + Phosphate + H+  (cytosol)
   Genes: slac:SKTS_14590 or halk:CUU95_12670 or sdg:SDE12394_07615